AGORA2 Escherichia coli KTE126: Fatty acid oxidation
Organism: Escherichia coli KTE126
21 reactions and 24 genes.

reaction | equation | compartment | EC | gene rule | PMID
acetyl-CoA C-acyltransferase (butanoyl-CoA) (r) | Acetyl-CoA + Butanoyl-CoA <=> 3-Oxohexanoyl-CoA + Coenzyme A | cytosol | 2.3.1.16 | (WP_000531976.1 or A1YC_RS01335 or A1YC_RS05910 or WP_000438705.1) or (WP_000656017.1 or WP_000786536.1 or A1YC_RS06465 or A1YC_RS01335 or A1YC_RS05910 or A1YC_RS17775) | -
acetyl-CoA C-acyltransferase (hexanoyl-CoA) (r) | Acetyl-CoA + Hexanoyl-CoA (n-C6:0CoA) <=> 3-Oxooctanoyl-CoA + Coenzyme A | cytosol | 2.3.1.16 | WP_000531976.1 or A1YC_RS01335 or A1YC_RS05910 or WP_000438705.1 | -
acetyl-CoA C-acyltransferase (octanoyl-CoA) (r) | Acetyl-CoA + Octanoyl-CoA (n-C8:0CoA) <=> 3-Oxodecanoyl-CoA + Coenzyme A | cytosol | 2.3.1.16 | A1YC_RS01335 or WP_000531976.1 or A1YC_RS05910 or WP_000438705.1 | -
acetyl-CoA C-acyltransferase (decanoyl-CoA) (r) | Acetyl-CoA + Decanoyl-CoA (n-C10:0CoA) <=> 3-Oxododecanoyl-CoA + Coenzyme A | cytosol | 2.3.1.16 | A1YC_RS05910 or WP_000438705.1 or A1YC_RS01335 or WP_000531976.1 | -
acetyl-CoA C-acyltransferase (dodecanoyl-CoA) (r) | Acetyl-CoA + Dodecanoyl-CoA (n-C12:0CoA) <=> 3-Oxotetradecanoyl-CoA + Coenzyme A | cytosol | 2.3.1.16 | A1YC_RS01335 or WP_000531976.1 or WP_000438705.1 or A1YC_RS05910 | -
acetyl-CoA C-acyltransferase (tetradecanoyl-CoA) (r) | Acetyl-CoA + Tetradecanoyl-CoA (n-C14:0CoA) <=> 3-oxopalmitoyl-CoA(4-) + Coenzyme A | cytosol | 2.3.1.16 | WP_000531976.1 or A1YC_RS01335 or A1YC_RS05910 or WP_000438705.1 | -
O-Acylcarnitine acylhydrolase | Water + O-Acylcarnitine <=> R total + L-Carnitine + proton | cytosol | - | A1YC_RS14100 or WP_000815435.1 | -
crotonobetainyl-CoA: carnitine CoA transferase | L-Carnitine + crotonobetainyl-CoA <=> L-Carnitinyl-CoA + crotonobetaine | cytosol | 2.8.3.21 | A1YC_RS21070 | -
Butyrobetainyl-CoA conversion to crotonobetainyl-CoA | gamma-butyrobetainyl-CoA + Nicotinamide adenine dinucleotide <=> crotonobetainyl-CoA + proton + Nicotinamide adenine dinucleotide - reduced | cytosol | - | - | -
Acylcoa Hydrolase, Cis, Cis-11, 14-Eicosadienoyl Coenzyme A | cis,cis-11,14-eicosadienoyl-CoA + Water => Coenzyme A + Cis,Cis-11,14-Eicosadienoic Acid + proton | cytosol | - | WP_001552503.1 or A1YC_RS06810 or A1YC_RS15825 | -
(13Z,16Z)-Docosadi-13,16-enoyl-CoA hydrolase | (13Z,16Z)-Docosadi-13,16-enoyl-CoA + Water <=> Coenzyme A + 13,16-Docosadienoic acid + 2 proton | cytosol | - | A1YC_RS15825 or A1YC_RS06810 or WP_001552503.1 | -
fatty-acyl-ACP hydrolase | Water + Octanoyl-ACP (n-C8:0ACP) => acyl carrier protein + proton + octanoate (n-C8:0) | cytosol | 3.1.2.21 | WP_001552503.1 or A1YC_RS06810 or A1YC_RS15825 | -
Acetyl Coenzyme A Acp Transacylase | acyl carrier protein + Acetyl-CoA <=> Acetyl-ACP + Coenzyme A | cytosol | 2.3.1.38 | A1YC_RS12145 and A1YC_RS12125 | -
fatty-acyl-ACP hydrolase | Decanoyl-ACP (n-C10:0ACP) + Water <=> acyl carrier protein + caprate + proton | cytosol | - | WP_001552503.1 or A1YC_RS06810 or A1YC_RS15825 | -
Malonyl Coenzyme A-Acp Transacylase | acyl carrier protein + Malonyl-CoA <=> Coenzyme A + Malonyl-[acyl-carrier protein] | cytosol | 2.3.1.85 | WP_001552767.1 or A1YC_RS12140 | -
(3S)-3-Hydroxyacyl-CoA:NAD+ oxidoreductase | (S)-3-Hydroxyacyl-CoA + Nicotinamide adenine dinucleotide <=> 3-Oxoacyl-CoA + proton + Nicotinamide adenine dinucleotide - reduced | cytosol | - | A1YC_RS01330 or A1YC_RS05915 | -
Palmitoyl Coenzyme A Hydrolase | clupanodonyl CoA + Water => clupanodonic acid + Coenzyme A + proton | cytosol | 3.1.2.2 | A1YC_RS15825 or A1YC_RS06810 or WP_001552503.1 | -
Palmitoyl Coenzyme A Hydrolase | 11Z,14Z,17Z-Eicosatrienoyl Coenzyme A + Water => 11,14,17-Eicosatrienoic acid + Coenzyme A + proton | cytosol | 3.1.2.2 | WP_001552503.1 or A1YC_RS15825 or A1YC_RS06810 | -
Palmitoyl Coenzyme A Hydrolase | adrenyl coenzyme A + Water => adrenic acid + Coenzyme A + proton | cytosol | 3.1.2.2 | WP_001552503.1 or A1YC_RS06810 or A1YC_RS15825 | -
Palmitoyl-CoA:retinol O-acyltransferase | O2 + Palmitoyl-CoA (n-C16:0CoA) + All-trans-Retinol => Retinyl Palmitate + Coenzyme A + Water | cytosol | - | A1YC_RS06125 or WP_001553230.1 or WP_000584522.1 | -
(5-Glutamyl)-Peptide:Amino-Acid 5-Glutamyltransferase Arachidonic Acid Metabolism | Water + leukotriene C4(2-) <=> L-glutamate + Leukotriene D4 | cytosol | 3.4.19.14 | WP_000513804.1 | -